A KEGG organism pathway
Organism: Burkholderia ambifaria MC40-6 (Prokaryotes > Bacteria > Betaproteobacteria > Burkholderia)
The steps and any description are KEGG's general ones. This genome's genes are matched to them by orthology.

Reaction sequence 1:
Step 1: Oxaloacetate + Propanoyl-CoA <=> 2-Methylcitrate. 2-Methylcitrate + CoA <=> Propanoyl-CoA + Oxaloacetate + H2O (R00931, EC 2.3.3.5). Catalysed by 2-methylcitrate synthase: BamMC406_5388.
Step 2: 2-Methylcitrate => 2-Methyl-trans-aconitate. 2-Methylcitrate <=> 2-Methyl-trans-aconitate + H2O (R11263, EC 4.2.1.117). Catalysed by 2-methylcitrate dehydratase (2-methyl-trans-aconitate forming): BamMC406_5387.
Step 3: 2-Methyl-trans-aconitate <=> (Z)-But-2-ene-1,2,3-tricarboxylate (R11264, EC 5.3.3.-). Catalysed by 2-methylaconitate isomerase: BamMC406_5386.
- Alternative to steps 2-3: 2-Methylcitrate => (Z)-But-2-ene-1,2,3-tricarboxylate. 2-Methylcitrate <=> (Z)-But-2-ene-1,2,3-tricarboxylate + H2O (R04424, EC 4.2.1.79). Catalysed by 2-methylcitrate dehydratase: BamMC406_3822.
Step 4: (Z)-But-2-ene-1,2,3-tricarboxylate <=> (2S,3R)-3-Hydroxybutane-1,2,3-tricarboxylate. (2S,3R)-3-Hydroxybutane-1,2,3-tricarboxylate <=> (Z)-But-2-ene-1,2,3-tricarboxylate + H2O (R04425, EC 4.2.1.99). Catalysed by aconitate hydratase 2 / 2-methylisocitrate dehydratase: BamMC406_6450.
Step 5: (2S,3R)-3-Hydroxybutane-1,2,3-tricarboxylate <=> Succinate. (2S,3R)-3-Hydroxybutane-1,2,3-tricarboxylate <=> Pyruvate + Succinate (R00409, EC 4.1.3.30). Catalysed by methylisocitrate lyase: BamMC406_5389.
Step 6: Succinate => Fumarate. Quinone + Succinate <=> Hydroquinone + Fumarate (R02164, EC 1.3.5.1). Catalysed by succinate dehydrogenase flavoprotein subunit: BamMC406_3829; succinate dehydrogenase iron-sulfur subunit: BamMC406_3830; succinate dehydrogenase cytochrome b subunit: BamMC406_3827; succinate dehydrogenase membrane anchor subunit: BamMC406_3828.
Step 7: Fumarate => (S)-Malate. (S)-Malate <=> Fumarate + H2O (R01082, EC 4.2.1.2). Catalysed by fumarate hydratase, class I: BamMC406_2112; fumarate hydratase, class II: BamMC406_0970.
Step 8: (S)-Malate => Oxaloacetate. (S)-Malate + NAD+ <=> Oxaloacetate + NADH + H+ (R00342, EC 1.1.1.37). Catalysed by malate dehydrogenase: BamMC406_3825, BamMC406_4642. Alternatively: (S)-Malate + Quinone <=> Oxaloacetate + Hydroquinone (R00361, EC 1.1.5.4). Catalysed by malate dehydrogenase (quinone): BamMC406_3251.

Further reactions:
- Propenoyl-CoA <=> 3-Hydroxypropionyl-CoA. 3-Hydroxypropionyl-CoA <=> Propenoyl-CoA + H2O (R03045, EC 4.2.1.17). Catalysed by enoyl-CoA hydratase: BamMC406_0474.
- 3-Oxopropanoate => Acetyl-CoA. 3-Oxopropanoate + CoA + NAD+ <=> Acetyl-CoA + CO2 + NADH + H+ (R00705, EC 1.2.1.18, 1.2.1.27). Catalysed by malonate-semialdehyde dehydrogenase (acetylating) / methylmalonate-semialdehyde dehydrogenase: BamMC406_1351, BamMC406_4204, BamMC406_4812, BamMC406_3949, BamMC406_4902.
- 3-Oxopropanoate => Acetyl-CoA. 3-Oxopropanoate + CoA + NADP+ <=> Acetyl-CoA + CO2 + NADPH + H+ (R00706, EC 1.2.1.18). Catalysed by malonate-semialdehyde dehydrogenase (acetylating) / methylmalonate-semialdehyde dehydrogenase: BamMC406_1351, BamMC406_4204, BamMC406_4812, BamMC406_3949, BamMC406_4902.
- Propanoyl-CoA <=> Propionyladenylate. Propionyladenylate + CoA <=> AMP + Propanoyl-CoA (R00926, EC 6.2.1.1). Catalysed by acetyl-CoA synthetase: BamMC406_5727, BamMC406_5891, BamMC406_4903, BamMC406_1226, BamMC406_2109.
- Propionyladenylate <=> Propanoate. ATP + Propanoate <=> Diphosphate + Propionyladenylate (R01354, EC 6.2.1.1). Catalysed by acetyl-CoA synthetase: BamMC406_5727, BamMC406_5891, BamMC406_4903, BamMC406_1226, BamMC406_2109.
- Propanoate <=> Propanoyl-CoA. ATP + Propanoate + CoA <=> ADP + Orthophosphate + Propanoyl-CoA (R00920, EC 6.2.1.13). Catalysed by acetate---CoA ligase (ADP-forming): BamMC406_6042.
- Propanoyl phosphate <=> Propanoyl-CoA. Propanoyl-CoA + Orthophosphate <=> Propanoyl phosphate + CoA (R00921, EC 2.3.1.8). Catalysed by phosphate acetyltransferase: BamMC406_4289.
- Thiamin diphosphate + 2-Oxobutanoate => 2-(alpha-Hydroxypropyl)thiamine diphosphate. 2-Oxobutanoate + Thiamin diphosphate <=> 2-(alpha-Hydroxypropyl)thiamine diphosphate + CO2 (R10996, EC 1.2.4.4). Catalysed by 2-oxoisovalerate dehydrogenase E1 component subunit alpha: BamMC406_1134; 2-oxoisovalerate dehydrogenase E1 component subunit beta: BamMC406_1135.
- 2-(alpha-Hydroxypropyl)thiamine diphosphate + Enzyme N6-(lipoyl)lysine <=> Enzyme N6-(S-propyldihydrolipoyl)lysine + Thiamin diphosphate (R10997, EC 1.2.4.4). Catalysed by 2-oxoisovalerate dehydrogenase E1 component subunit alpha: BamMC406_1134; 2-oxoisovalerate dehydrogenase E1 component subunit beta: BamMC406_1135.
- Enzyme N6-(S-propyldihydrolipoyl)lysine => Enzyme N6-(dihydrolipoyl)lysine + Propanoyl-CoA. Propanoyl-CoA + Enzyme N6-(dihydrolipoyl)lysine <=> CoA + Enzyme N6-(S-propyldihydrolipoyl)lysine (R10998, EC 2.3.1.168). Catalysed by 2-oxoisovalerate dehydrogenase E2 component (dihydrolipoyl transacylase): BamMC406_1136.
- Enzyme N6-(dihydrolipoyl)lysine => Enzyme N6-(lipoyl)lysine. Enzyme N6-(dihydrolipoyl)lysine + NAD+ <=> Enzyme N6-(lipoyl)lysine + NADH + H+ (R07618, EC 1.8.1.4). Catalysed by dihydrolipoyl dehydrogenase: BamMC406_1137, BamMC406_1432, BamMC406_2045.
- Propanoate <=> Propanoyl phosphate. ATP + Propanoate <=> ADP + Propanoyl phosphate (R01353, EC 2.7.2.1). Catalysed by acetate kinase: BamMC406_4284.
- Propenoyl-CoA => Propanoyl-CoA. Propanoyl-CoA + NADP+ <=> Propenoyl-CoA + NADPH + H+ (R00919, EC 1.3.1.-). Catalysed by acrylyl-CoA reductase (NADPH): BamMC406_5289.
- 3-Oxopropanoate <=> beta-Alanine. L-Alanine + 3-Oxopropanoate <=> Pyruvate + beta-Alanine (R00907, EC 2.6.1.18). Catalysed by beta-alanine--pyruvate transaminase: BamMC406_4203.
- beta-Alanine <=> 3-Oxopropanoate. beta-Alanine + 2-Oxoglutarate <=> 3-Oxopropanoate + L-Glutamate (R00908, EC 2.6.1.19). Catalysed by 4-aminobutyrate aminotransferase: BamMC406_5241.
- Acetyl-CoA => Malonyl-CoA. ATP + Acetyl-CoA + HCO3- <=> ADP + Orthophosphate + Malonyl-CoA (R00742, EC 6.4.1.2). Catalysed by acetyl-CoA carboxylase, biotin carboxylase subunit: BamMC406_0530; acetyl-CoA carboxylase carboxyl transferase subunit alpha: BamMC406_1981; acetyl-CoA carboxylase carboxyl transferase subunit beta: BamMC406_3856; acetyl-CoA carboxylase biotin carboxyl carrier protein: BamMC406_0531.
- (S)-Methylmalonate semialdehyde => Propanoyl-CoA. (S)-Methylmalonate semialdehyde + CoA + NAD+ <=> Propanoyl-CoA + CO2 + NADH + H+ (R00935, EC 1.2.1.27). Catalysed by malonate-semialdehyde dehydrogenase (acetylating) / methylmalonate-semialdehyde dehydrogenase: BamMC406_1351, BamMC406_4204, BamMC406_4812, BamMC406_3949, BamMC406_4902.
- Succinate <=> Succinyl-CoA. ATP + Succinate + CoA <=> ADP + Orthophosphate + Succinyl-CoA (R00405, EC 6.2.1.5). Catalysed by succinyl-CoA synthetase alpha subunit: BamMC406_2569; succinyl-CoA synthetase beta subunit: BamMC406_2570.
- Glycerone phosphate => Methylglyoxal. Glycerone phosphate <=> Methylglyoxal + Orthophosphate (R01016, EC 4.2.3.3). Catalysed by methylglyoxal synthase: BamMC406_2207.
- Hydroxyacetone => Propane-1,2-diol. Propane-1,2-diol + NAD+ <=> Hydroxyacetone + NADH + H+ (R10717, EC 1.1.1.6). Catalysed by glycerol dehydrogenase: BamMC406_4666.
- (S)-Lactaldehyde <=> Methylglyoxal. (S)-Lactaldehyde + NAD+ <=> Methylglyoxal + NADH + H+ (R10715, EC 1.1.1.6). Catalysed by glycerol dehydrogenase: BamMC406_4666.

Compounds on the reference map, across all species:
Acetyl-CoA; Succinate; Thiamin diphosphate; Malonyl-CoA; Succinyl-CoA; beta-Alanine; Propanoyl-CoA; 2-Oxobutanoate; Glycerone phosphate; Propanoate; (S)-Lactate; 3-Oxopropanoate; (S)-Lactaldehyde; Propanal; Acrylic acid; Methylglyoxal; Propane-1,2-diol; (S)-Methylmalonyl-CoA; Propynoate; Lactoyl-CoA; Propenoyl-CoA; 3-Hydroxypropanoate; (R)-Methylmalonyl-CoA; Methylmalonate; 2-Methylcitrate; beta-Alanyl-CoA; Propanoyl phosphate; (Z)-But-2-ene-1,2,3-tricarboxylate; (2S,3R)-3-Hydroxybutane-1,2,3-tricarboxylate; Hydroxyacetone; 3-Hydroxypropionyl-CoA; Propane-1-ol; Propionyladenylate; 2-Hydroxybutanoic acid; 3-Oxopropionyl-CoA; (S)-Methylmalonate semialdehyde; Enzyme N6-(lipoyl)lysine; Enzyme N6-(dihydrolipoyl)lysine; 2-(alpha-Hydroxypropyl)thiamine diphosphate; Enzyme N6-(S-propyldihydrolipoyl)lysine; 2-Methyl-trans-aconitate

The pathway described above: Propanoate metabolism - Burkholderia ambifaria MC40-6
KEGG pathway bac00640
Class: Metabolism > Carbohydrate metabolism

Modules complete in this genome:
- Methylcitrate cycle (M00982)

Related pathways:
- Glycolysis / Gluconeogenesis; Citrate cycle (TCA cycle); Glycine, serine and threonine metabolism; Cysteine and methionine metabolism; Valine, leucine and isoleucine degradation; beta-Alanine metabolism; Pyruvate metabolism; C5-Branched dibasic acid metabolism; Pantothenate and CoA biosynthesis
